One subsystem of SRR9275276.asm1 (Gibbons-Lab/2021_microbiome_course_data), a genome-scale metabolic model of an organism or community that the file does not name: 7 reactions and 2 genes.
The model file names no subsystems; reactions are grouped by the subsystem or pathway that their identifiers have in BiGG, VMH, KEGG or MetaCyc, so a group may be only a fragment of its pathway.

1. Levulinate CoA ligase
   4 Oxopentanoate + ATP + CoA -> 4 Oxopentanoyl CoA + AMP + Diphosphate  (cytosol)
   Genes: k141_93_31

2. 4 Oxopentanoyl CoA 4 dehydrogenase (NAD)
   4 Oxopentanoyl CoA + H+ + NADH -> 4 Hydroxypentanoyl CoA + NAD+  (cytosol)
   Genes: k141_87_92

3. 4 Hydroxypentanoyl CoA kinase
   4 Hydroxypentanoyl CoA + ATP -> 4 Phosphooxypentanoyl CoA + ADP + H+  (cytosol)

4. 4 (Phosphooxy pentanoyl CoA mutase
   4 Phosphooxypentanoyl CoA -> 3 Pentenoyl CoA + Phosphate  (cytosol)

5. 4 (Phosphooxy pentanoyl CoA mutase
   3 Pentenoyl CoA <-> 2 Pentenoyl CoA  (cytosol)

6. 4 (Phosphooxy pentanoyl CoA mutase
   2 Pentenoyl CoA + H2O -> 3-Hydroxypentoyl-CoA  (cytosol)

7. 4 Oxopentanoyl CoA 4 dehydrogenase (NADP)
   4 Oxopentanoyl CoA + H+ + NADPH -> 4 Hydroxypentanoyl CoA + NADP+  (cytosol)
   Genes: k141_87_92

Subsystem: Alternate Carbon, Levulinate Metabolism